Degradation of aromatic compounds - Sulfurospirillum halorespirans
KEGG pathway shal01220
Organism: Sulfurospirillum halorespirans (Prokaryotes > Bacteria > Campylobacterota > Sulfurospirillum)
Genes are placed on KEGG's reference pathway by orthology. The organism may not use every step.
Class: Pathway map

Microorganisms are known to be capable of degrading diverse chemical substances including man-made chemicals in the environment that are mostly aromatic compounds. This diagram illustrates combination patterns of reaction modules for biodegradation of aromatic compounds, consisting of three main types of ring dihydroxylation modules, followed by meta- or ortho-cleavage modules, together with an optional preprocessing module for converting methyl group to carboxyl group on the aromatic ring.

## Reactions
* 2-Hydroxymuconate <=> gamma-Oxalocrotonate (R03966, EC 5.3.2.6). Catalysed by 4-oxalocrotonate tautomerase: SHALO_1373.
* 4-Hydroxy-2-oxopentanoate => Pyruvate + Acetaldehyde. Acetaldehyde + Pyruvate <=> 4-Hydroxy-2-oxopentanoate (R00750, EC 4.1.3.39). Catalysed by 4-hydroxy 2-oxovalerate aldolase: SHALO_2223.
* Acetaldehyde => Acetyl-CoA. Acetaldehyde + CoA + NAD+ <=> Acetyl-CoA + NADH + H+ (R00228, EC 1.2.1.10). Catalysed by acetaldehyde dehydrogenase: SHALO_2224.
* 2-Hydroxy-5-methyl-cis,cis-muconate <=> 2-Oxo-5-methyl-cis-muconate (R05389, EC 5.3.2.6). Catalysed by 4-oxalocrotonate tautomerase: SHALO_1373.
* 2-Oxo-2,3-dihydrofuran-5-acetate => 3-Oxoadipate. 2-Oxo-2,3-dihydrofuran-5-acetate + H2O <=> 3-Oxoadipate (R02991, EC 3.1.1.24). Catalysed by 3-oxoadipate enol-lactonase: SHALO_1878.
* 2-Carboxy-2,5-dihydro-5-oxofuran-2-acetate => 2-Oxo-2,3-dihydrofuran-5-acetate. 2-Carboxy-2,5-dihydro-5-oxofuran-2-acetate <=> 2-Oxo-2,3-dihydrofuran-5-acetate + CO2 (R03470, EC 4.1.1.44). Catalysed by 4-carboxymuconolactone decarboxylase: SHALO_1068.
* Phenol => 4-Hydroxybenzoate. 4-Hydroxybenzoate <=> Phenol + CO2 (R01238, EC 4.1.1.61). Catalysed by flavin prenyltransferase: SHALO_1618.
